Biosynthesis of secondary metabolites - Candidatus Thiothrix putei (part 2 of 2)
KEGG pathway tput01110
Organism: Candidatus Thiothrix putei (Prokaryotes > Bacteria > other Gammaproteobacteria > Thiothrix)
Genes are placed on KEGG's reference pathway by orthology. The organism may not use every step.
Only part of this genome's gene assignments is listed here.

[Further reactions]
  Anthraniloyl-CoA <=> 2-Methylquinolin-4-ol. Anthraniloyl-CoA + 2 Malonyl-CoA <=> 2-Methylquinolin-4-ol + 3 CO2 + 3 CoA (R12049, EC 2.3.1.-). Catalysed by acyl carrier protein: QJT81_19715.
  Indoleglycerol phosphate <=> Indole. Indoleglycerol phosphate <=> Indole + D-Glyceraldehyde 3-phosphate (R02340, EC 4.2.1.20). Catalysed by tryptophan synthase alpha chain: trpA.
  L-Methionine <=> S-Adenosyl-L-methionine. Orthophosphate + Diphosphate + S-Adenosyl-L-methionine <=> ATP + L-Methionine + H2O (R00177, EC 2.5.1.6). Catalysed by S-adenosylmethionine synthetase: metK (QJT81_03440).
  L-Serine <=> O-Acetyl-L-serine. L-Serine + Acetyl-CoA <=> O-Acetyl-L-serine + CoA (R00586, EC 2.3.1.30). Catalysed by serine O-acetyltransferase: cysE (QJT81_17245).
  3-Methyl-2-oxobutanoic acid <=> 2-Dehydropantoate. 5,10-Methylenetetrahydrofolate + 3-Methyl-2-oxobutanoic acid + H2O <=> Tetrahydrofolate + 2-Dehydropantoate (R01226, EC 2.1.2.11). Catalysed by 3-methyl-2-oxobutanoate hydroxymethyltransferase: panB (QJT81_12145).
  (R)-Pantoate + beta-Alanine <=> Pantothenate. ATP + (R)-Pantoate + beta-Alanine <=> AMP + Diphosphate + Pantothenate (R02473, EC 6.3.2.1). Catalysed by pantoate--beta-alanine ligase: panC (QJT81_12140).
  O-Phospho-L-homoserine <=> L-Threonine. O-Phospho-L-homoserine + H2O <=> L-Threonine + Orthophosphate (R01466, EC 4.2.3.1). Catalysed by threonine synthase: thrC (QJT81_15530).
  Chorismate <=> Prephenate (R01715, EC 5.4.99.5). Catalysed by chorismate mutase / prephenate dehydratase: pheA (QJT81_08235).
  Prephenate <=> Phenylpyruvate. Prephenate <=> Phenylpyruvate + H2O + CO2 (R01373, EC 4.2.1.51). Catalysed by chorismate mutase / prephenate dehydratase: pheA.
  Phenylpyruvate <=> L-Phenylalanine. L-Phenylalanine + 2-Oxoglutarate <=> Phenylpyruvate + L-Glutamate (R00694, EC 2.6.1.9). Catalysed by histidinol-phosphate aminotransferase: hisC.
  L-Arogenate <=> L-Phenylalanine. L-Arogenate <=> L-Phenylalanine + H2O + CO2 (R00691, EC 4.2.1.51). Catalysed by chorismate mutase / prephenate dehydratase: pheA.
  L-Glutamate + L-Cysteine => gamma-L-Glutamyl-L-cysteine. ATP + L-Glutamate + L-Cysteine <=> ADP + Orthophosphate + gamma-L-Glutamyl-L-cysteine (R00894, EC 6.3.2.2). Catalysed by glutamate---cysteine ligase: gshA (QJT81_03180).
  L-Histidine => Hercynine. L-Histidine + 3 S-Adenosyl-L-methionine + H+ <=> Hercynine + 3 S-Adenosyl-L-homocysteine (R01169, EC 2.1.1.44). Catalysed by L-histidine Nalpha-methyltransferase: egtD (QJT81_03640).
  trans,trans-Farnesyl diphosphate <=> di-trans,poly-cis-Undecaprenyl diphosphate. trans,trans-Farnesyl diphosphate + 8 Isopentenyl diphosphate <=> di-trans,poly-cis-Undecaprenyl diphosphate + 8 Diphosphate (R06447, EC 2.5.1.31). Catalysed by undecaprenyl diphosphate synthase: uppS (QJT81_10050).
  trans,trans-Farnesyl diphosphate <=> all-trans-Octaprenyl diphosphate. trans,trans-Farnesyl diphosphate + 5 Isopentenyl diphosphate <=> all-trans-Octaprenyl diphosphate + 5 Diphosphate (R09248, EC 2.5.1.90). Catalysed by octaprenyl-diphosphate synthase: ispB (QJT81_01470).
  Acyl-carrier protein + Malonyl-CoA <=> Malonyl-[acyl-carrier protein]. Malonyl-CoA + Acyl-carrier protein <=> CoA + Malonyl-[acyl-carrier protein] (R01626, EC 2.3.1.39). Catalysed by [acyl-carrier-protein] S-malonyltransferase: fabD (QJT81_11285).
  Acetyl-CoA <=> Malonyl-CoA. ATP + Acetyl-CoA + HCO3- <=> ADP + Orthophosphate + Malonyl-CoA (R00742, EC 6.4.1.2). Catalysed by acetyl-CoA carboxylase, biotin carboxylase subunit: accC (QJT81_16085); acetyl-CoA carboxylase carboxyl transferase subunit beta: accD (QJT81_05860); acetyl-CoA carboxylase biotin carboxyl carrier protein: accB (QJT81_16080).
  Acetate <=> Acetyl-CoA. ATP + Acetate + CoA <=> AMP + Diphosphate + Acetyl-CoA (R00235, EC 6.2.1.1). Catalysed by acetyl-CoA synthetase: acs (QJT81_04755).
  Malonyl-CoA <=> Dodecanoyl-[acyl-carrier protein]. Malonyl-CoA + Acetyl-CoA <=> Dodecanoyl-[acyl-carrier protein] (R11671). Catalysed by [acyl-carrier-protein] S-malonyltransferase: fabD.
  Oxaloacetate <=> Phosphoenolpyruvate. ATP + Oxaloacetate <=> ADP + Phosphoenolpyruvate + CO2 (R00341, EC 4.1.1.49). Catalysed by phosphoenolpyruvate carboxykinase (ATP): QJT81_15765.
  Pyruvate <=> Phosphoenolpyruvate. ATP + Pyruvate + H2O <=> AMP + Phosphoenolpyruvate + Orthophosphate (R00199, EC 2.7.9.2). Catalysed by pyruvate, water dikinase: ppsA (QJT81_14315).
  Pyruvate <=> Acetyl-CoA. Pyruvate + CoA + NAD+ <=> Acetyl-CoA + CO2 + NADH + H+ (R00209, EC 1.2.1.104). Catalysed by pyruvate dehydrogenase E1 component: aceE (QJT81_13610); dihydrolipoyl dehydrogenase: lpdA; pyruvate dehydrogenase E2 component (dihydrolipoyllysine-residue acetyltransferase): aceF (QJT81_13605).
  Pyruvate <=> Acetyl-CoA. 2 Reduced ferredoxin + Acetyl-CoA + CO2 + 2 H+ <=> 2 Oxidized ferredoxin + Pyruvate + CoA (R01196, EC 1.2.7.1). Catalysed by pyruvate ferredoxin oxidoreductase beta subunit: QJT81_21355; pyruvate ferredoxin oxidoreductase gamma subunit: QJT81_21345.
  Sinapyl alcohol <=> Syringyl lignin (R03919, EC 1.11.1.21). Catalysed by catalase-peroxidase: katG (QJT81_07185).
  L-Tyrosine <=> 3-(4-Hydroxyphenyl)pyruvate. L-Tyrosine + 2-Oxoglutarate <=> 3-(4-Hydroxyphenyl)pyruvate + L-Glutamate (R00734, EC 2.6.1.9). Catalysed by histidinol-phosphate aminotransferase: hisC.
  Coniferyl alcohol <=> Guaiacyl lignin (R02596, EC 1.11.1.21). Catalysed by catalase-peroxidase: katG.
  4-Coumaryl alcohol <=> p-Hydroxyphenyl lignin (R04007, EC 1.11.1.21). Catalysed by catalase-peroxidase: katG.
  Dimethylallyl diphosphate <=> tRNA containing 6-isopentenyladenosine. Dimethylallyl diphosphate + tRNA adenine <=> Diphosphate + tRNA containing 6-isopentenyladenosine (R01122, EC 2.5.1.75). Catalysed by tRNA dimethylallyltransferase: miaA (QJT81_19900).
  Dimethylallyl diphosphate <=> 1-Hydroxy-2-methyl-2-butenyl 4-diphosphate. Dimethylallyl diphosphate + 2 Oxidized ferredoxin + H2O <=> 1-Hydroxy-2-methyl-2-butenyl 4-diphosphate + 2 Reduced ferredoxin + 2 H+ (R08210, EC 1.17.7.4). Catalysed by 4-hydroxy-3-methylbut-2-en-1-yl diphosphate reductase: ispH.
  Menaquinone <=> Menaquinol. Menaquinone + H+ + NADH <=> Menaquinol + NAD+ (R02964, EC 1.6.5.2). Catalysed by NAD(P)H dehydrogenase (quinone): wrbA (QJT81_16130).
  Phylloquinol <=> Phylloquinone. Phylloquinone + NADH + H+ <=> Phylloquinol + NAD+ (R03816, EC 1.6.5.2). Catalysed by NAD(P)H dehydrogenase (quinone): wrbA.
  2-Oxoglutarate <=> Succinyl-CoA. 2-Oxoglutarate + CoA + NAD+ <=> Succinyl-CoA + CO2 + NADH + H+ (R08549, EC 1.2.1.105). Catalysed by dihydrolipoyl dehydrogenase: lpdA; 2-oxoglutarate dehydrogenase E2 component (dihydrolipoamide succinyltransferase): odhB (QJT81_13290).
  L-Glutamate <=> 2-Oxoglutarate. 2 L-Glutamate + NADP+ <=> L-Glutamine + 2-Oxoglutarate + NADPH + H+ (R00114, EC 1.4.1.13). Catalysed by glutamate synthase (NADPH) large chain: gltB (QJT81_15490); glutamate synthase (NADPH) small chain: QJT81_11875.
  L-Glutamate <=> L-Glutamyl 5-phosphate. ATP + L-Glutamate <=> ADP + L-Glutamyl 5-phosphate (R00239, EC 2.7.2.11). Catalysed by glutamate 5-kinase: proB (QJT81_01500).
  L-Glutamate <=> N-Acetyl-L-glutamate. Acetyl-CoA + L-Glutamate <=> CoA + N-Acetyl-L-glutamate (R00259, EC 2.3.1.1). Catalysed by glutamate N-acetyltransferase / amino-acid N-acetyltransferase: argJ (QJT81_06805); amino-acid N-acetyltransferase: argA (QJT81_19645).
  N-Acetyl-L-glutamate <=> N-Acetyl-L-glutamate 5-phosphate. ATP + N-Acetyl-L-glutamate <=> ADP + N-Acetyl-L-glutamate 5-phosphate (R02649, EC 2.7.2.8). Catalysed by acetylglutamate kinase: argB (QJT81_14725).
  Uroporphyrinogen I <=> Coproporphyrinogen I. Uroporphyrinogen I <=> Coproporphyrinogen I + 4 CO2 (R04972, EC 4.1.1.37). Catalysed by uroporphyrinogen decarboxylase: hemE.
  Heme <=> Heme O. Heme + H2O + trans,trans-Farnesyl diphosphate <=> Heme O + Diphosphate (R07411, EC 2.5.1.141). Catalysed by heme o synthase: cyoE (QJT81_04170).
  3-Phospho-D-glycerate <=> 3-Phosphonooxypyruvate. 3-Phospho-D-glycerate + NAD+ <=> 3-Phosphonooxypyruvate + NADH + H+ (R01513, EC 1.1.1.95). Catalysed by D-3-phosphoglycerate dehydrogenase / 2-oxoglutarate reductase: QJT81_08230.
  L-Serine <=> Pyruvate. L-Serine <=> Pyruvate + Ammonia (R00220, EC 4.3.1.19). Catalysed by threonine dehydratase: ilvA (QJT81_18955).
  O-Phospho-L-serine <=> 3-Phosphonooxypyruvate. O-Phospho-L-serine + 2-Oxoglutarate <=> 3-Phosphonooxypyruvate + L-Glutamate (R04173, EC 2.6.1.52). Catalysed by phosphoserine aminotransferase: serC (QJT81_08225).
  L-Homocysteine <=> L-Methionine. 5-Methyltetrahydrofolate + L-Homocysteine <=> Tetrahydrofolate + L-Methionine (R00946, EC 2.1.1.13). Catalysed by 5-methyltetrahydrofolate--homocysteine methyltransferase: metH (QJT81_15675).
  2-(2'-Methylthio)ethylmalic acid <=> 3-(2'-Methylthio)ethylmalic acid (R08620, EC 4.2.1.170). Catalysed by 3-isopropylmalate/(R)-2-methylmalate dehydratase large subunit: leuC.
  L-Homocysteine <=> L-Methionine. 5-Methyltetrahydropteroyltri-L-glutamate + L-Homocysteine <=> Tetrahydropteroyltri-L-glutamate + L-Methionine (R04405, EC 2.1.1.14). Catalysed by 5-methyltetrahydropteroyltriglutamate--homocysteine methyltransferase: metE (QJT81_09360).
  2-Phospho-D-glycerate <=> Phosphoenolpyruvate. 2-Phospho-D-glycerate <=> Phosphoenolpyruvate + H2O (R00658, EC 4.2.1.11). Catalysed by enolase 1/2/3: eno (QJT81_07845).
  2-Phospho-D-glycerate <=> 3-Phospho-D-glycerate (R01518, EC 5.4.2.12). Catalysed by 2,3-bisphosphoglycerate-independent phosphoglycerate mutase: gpmI (QJT81_03765).
  Ammonia <=> L-Glutamine. L-Glutamine + H2O <=> L-Glutamate + Ammonia (R00256, EC 6.3.5.5). Catalysed by carbamoyl-phosphate synthase large subunit: carB; carbamoyl-phosphate synthase small subunit: carA.
  L-Proline <=> (S)-1-Pyrroline-5-carboxylate. L-Proline + NAD+ <=> (S)-1-Pyrroline-5-carboxylate + NADH + H+ (R01248, EC 1.5.1.2). Catalysed by pyrroline-5-carboxylate reductase: proC (QJT81_03195).
  L-Proline <=> (S)-1-Pyrroline-5-carboxylate. L-Proline + NADP+ <=> (S)-1-Pyrroline-5-carboxylate + NADPH + H+ (R01251, EC 1.5.1.2). Catalysed by pyrroline-5-carboxylate reductase: proC.
  CDP-diacylglycerol <=> Phosphatidylserine. CDP-diacylglycerol + L-Serine <=> CMP + Phosphatidylserine (R01800, EC 2.7.8.8). Catalysed by CDP-diacylglycerol---serine O-phosphatidyltransferase: pssA (QJT81_06540).
  Phosphatidylserine <=> Phosphatidylethanolamine. Phosphatidylserine <=> Phosphatidylethanolamine + CO2 (R02055, EC 4.1.1.65). Catalysed by phosphatidylserine decarboxylase: asd (QJT81_10970).
  Phosphatidate <=> 1-Acyl-sn-glycerol 3-phosphate. Phosphatidate + CoA <=> 1-Acyl-sn-glycerol 3-phosphate + Acyl-CoA (R02241, EC 2.3.1.51). Catalysed by 1-acyl-sn-glycerol-3-phosphate acyltransferase: QJT81_19955.
  1,2-Diacyl-sn-glycerol <=> Phosphatidate. ATP + 1,2-Diacyl-sn-glycerol <=> ADP + Phosphatidate (R02240, EC 2.7.1.107). Catalysed by diacylglycerol kinase (ATP): QJT81_07915.
  Phosphatidylethanolamine <=> Phosphatidyl-N-methylethanolamine. S-Adenosyl-L-methionine + Phosphatidylethanolamine <=> S-Adenosyl-L-homocysteine + Phosphatidyl-N-methylethanolamine (R02056, EC 2.1.1.17). Catalysed by phosphatidylethanolamine/phosphatidyl-N-methylethanolamine N-methyltransferase: QJT81_10100.
  Phosphatidyl-N-methylethanolamine <=> Phosphatidyl-N-dimethylethanolamine. S-Adenosyl-L-methionine + Phosphatidyl-N-methylethanolamine <=> S-Adenosyl-L-homocysteine + Phosphatidyl-N-dimethylethanolamine (R03424, EC 2.1.1.71). Catalysed by phosphatidylethanolamine/phosphatidyl-N-methylethanolamine N-methyltransferase: QJT81_10100.
  Phosphatidyl-N-dimethylethanolamine <=> Phosphatidylcholine. S-Adenosyl-L-methionine + Phosphatidyl-N-dimethylethanolamine <=> S-Adenosyl-L-homocysteine + Phosphatidylcholine (R01320, EC 2.1.1.71). Catalysed by phosphatidylethanolamine/phosphatidyl-N-methylethanolamine N-methyltransferase: QJT81_10100.
  ADP <=> ATP. ATP + NDP <=> ADP + Nucleoside triphosphate (R00331, EC 2.7.4.6). Catalysed by nucleoside-diphosphate kinase: ndk (QJT81_08290).
  N-Acetyl-L-glutamate 5-semialdehyde <=> N-Acetyl-L-glutamate 5-phosphate. N-Acetyl-L-glutamate 5-semialdehyde + Orthophosphate + NADP+ <=> N-Acetyl-L-glutamate 5-phosphate + NADPH + H+ (R03443, EC 1.2.1.38). Catalysed by N-acetyl-gamma-glutamyl-phosphate reductase: argC (QJT81_18110).
  S-Adenosylmethioninamine + Putrescine <=> Spermidine. S-Adenosylmethioninamine + Putrescine <=> 5'-Methylthioadenosine + Spermidine (R01920, EC 2.5.1.16). Catalysed by spermidine synthase: speE (QJT81_00675).
  sn-Glycerol 3-phosphate <=> 1-Acyl-sn-glycerol 3-phosphate. Acyl phosphate + sn-Glycerol 3-phosphate <=> 1-Acyl-sn-glycerol 3-phosphate + Orthophosphate (R12241, EC 2.3.1.275). Catalysed by acyl phosphate:glycerol-3-phosphate acyltransferase: plsY (QJT81_14305).
  D-Ribulose 5-phosphate <=> D-Xylulose 5-phosphate (R01529, EC 5.1.3.1). Catalysed by ribulose-phosphate 3-epimerase: rpe (QJT81_07805).
  2-Polyprenyl-6-methoxyphenol <=> 2-Polyprenyl-6-methoxy-1,4-benzoquinone. 2-Polyprenyl-6-methoxyphenol + Oxygen <=> 2-Polyprenyl-6-methoxy-1,4-benzoquinone + H2O (R08773, EC 1.14.13.-). Catalysed by 2-octaprenyl-6-methoxyphenol hydroxylase: ubiH.
  2-Polyprenyl-6-methoxy-1,4-benzoquinone <=> 2-Polyprenyl-3-methyl-6-methoxy-1,4-benzoquinone. 2-Polyprenyl-6-methoxy-1,4-benzoquinone + S-Adenosyl-L-methionine <=> 2-Polyprenyl-3-methyl-6-methoxy-1,4-benzoquinone + S-Adenosyl-L-homocysteine (R08774). Catalysed by demethylmenaquinone methyltransferase / 2-methoxy-6-polyprenyl-1,4-benzoquinol methylase: ubiE.
  D-Fructose 6-phosphate <=> D-Fructose 1,6-bisphosphate. ATP + D-Fructose 6-phosphate <=> ADP + D-Fructose 1,6-bisphosphate (R00756, EC 2.7.1.11). Catalysed by ATP-dependent phosphofructokinase / diphosphate-dependent phosphofructokinase: QJT81_03310.
  D-Fructose 1,6-bisphosphate <=> Glycerone phosphate + D-Glyceraldehyde 3-phosphate (R01068, EC 4.1.2.13). Catalysed by fructose-bisphosphate aldolase, class II: fba (QJT81_03465).
  D-Glyceraldehyde 3-phosphate <=> Glycerone phosphate (R01015, EC 5.3.1.1). Catalysed by triosephosphate isomerase (TIM): tpiA (QJT81_16795).
  D-Glyceraldehyde 3-phosphate <=> 3-Phospho-D-glyceroyl phosphate. D-Glyceraldehyde 3-phosphate + Orthophosphate + NAD+ <=> 3-Phospho-D-glyceroyl phosphate + NADH + H+ (R01061, EC 1.2.1.12). Catalysed by glyceraldehyde 3-phosphate dehydrogenase (phosphorylating): gap (QJT81_03450).
  D-Glyceraldehyde 3-phosphate + D-Fructose 6-phosphate <=> D-Erythrose 4-phosphate + D-Xylulose 5-phosphate. D-Fructose 6-phosphate + D-Glyceraldehyde 3-phosphate <=> D-Erythrose 4-phosphate + D-Xylulose 5-phosphate (R01067, EC 2.2.1.1). Catalysed by transketolase: tkt (QJT81_03445).
  D-Glyceraldehyde 3-phosphate + Sedoheptulose 7-phosphate <=> D-Xylulose 5-phosphate + D-Ribose 5-phosphate. Sedoheptulose 7-phosphate + D-Glyceraldehyde 3-phosphate <=> D-Ribose 5-phosphate + D-Xylulose 5-phosphate (R01641, EC 2.2.1.1). Catalysed by transketolase: tkt.
  D-Ribose 5-phosphate <=> D-Ribulose 5-phosphate (R01056, EC 5.3.1.6). Catalysed by ribose 5-phosphate isomerase A: rpiA (QJT81_18950).
  D-Glyceraldehyde 3-phosphate + Sedoheptulose 7-phosphate <=> D-Erythrose 4-phosphate + D-Fructose 6-phosphate. Sedoheptulose 7-phosphate + D-Glyceraldehyde 3-phosphate <=> D-Erythrose 4-phosphate + D-Fructose 6-phosphate (R08575, EC 2.2.1.2). Catalysed by transaldolase: tal (QJT81_15150).
  D-Fructose 6-phosphate <=> D-Fructose 1,6-bisphosphate. Diphosphate + D-Fructose 6-phosphate <=> Orthophosphate + D-Fructose 1,6-bisphosphate (R00764, EC 2.7.1.90). Catalysed by ATP-dependent phosphofructokinase / diphosphate-dependent phosphofructokinase: QJT81_03310.
  2-Oxoadipate <=> Glutaryl-CoA. 2-Oxoadipate + CoA + NAD+ <=> Glutaryl-CoA + CO2 + NADH + H+ (R01933, EC 1.2.1.-). Catalysed by dihydrolipoyl dehydrogenase: lpdA; 2-oxoglutarate dehydrogenase E2 component (dihydrolipoamide succinyltransferase): odhB.
  Indole <=> L-Tryptophan. L-Serine + Indole <=> L-Tryptophan + H2O (R00674, EC 4.2.1.20). Catalysed by tryptophan synthase alpha chain: trpA.
  S-Adenosyl-L-methionine <=> S-Adenosylmethioninamine. S-Adenosyl-L-methionine + H+ <=> S-Adenosylmethioninamine + CO2 (R00178, EC 4.1.1.50). Catalysed by S-adenosylmethionine decarboxylase: speD (QJT81_01435).
  L-Arginine <=> Agmatine. L-Arginine <=> Agmatine + CO2 (R00566, EC 4.1.1.19). Catalysed by arginine decarboxylase: speA (QJT81_03680).
  Isocitrate <=> Oxalosuccinate. Isocitrate + NADP+ <=> Oxalosuccinate + NADPH + H+ (R01899, EC 1.1.1.42). Catalysed by isocitrate dehydrogenase: icd (QJT81_11265).
  Oxalosuccinate <=> 2-Oxoglutarate. Oxalosuccinate <=> 2-Oxoglutarate + CO2 (R00268, EC 1.1.1.42). Catalysed by isocitrate dehydrogenase: icd.
  (S)-Malate <=> Oxaloacetate. (S)-Malate + Quinone <=> Oxaloacetate + Hydroquinone (R00361, EC 1.1.5.4). Catalysed by malate dehydrogenase (quinone): mqo (QJT81_10170).
  alpha-D-Glucose 6-phosphate <=> beta-D-Glucose 6-phosphate (R02739, EC 5.3.1.9). Catalysed by glucose-6-phosphate isomerase: pgi (QJT81_00605).
  beta-D-Glucose 6-phosphate <=> D-Glucono-1,5-lactone 6-phosphate. beta-D-Glucose 6-phosphate + NADP+ <=> D-Glucono-1,5-lactone 6-phosphate + NADPH + H+ (R02736, EC 1.1.1.363, 1.1.1.49). Catalysed by glucose-6-phosphate 1-dehydrogenase: zwf (QJT81_08385), zwf (QJT81_15145).
  D-Glucono-1,5-lactone 6-phosphate <=> 6-Phospho-D-gluconate. D-Glucono-1,5-lactone 6-phosphate + H2O <=> 6-Phospho-D-gluconate (R02035, EC 3.1.1.31). Catalysed by 6-phosphogluconolactonase: pgl (QJT81_08390).
  6-Phospho-D-gluconate <=> D-Ribulose 5-phosphate. 6-Phospho-D-gluconate + NADP+ <=> D-Ribulose 5-phosphate + CO2 + NADPH + H+ (R01528, EC 1.1.1.44). Catalysed by 6-phosphogluconate dehydrogenase: gnd (QJT81_08380), gnd (QJT81_15155).
  6-Phospho-D-gluconate <=> D-Ribulose 5-phosphate. 6-Phospho-D-gluconate + NAD+ <=> D-Ribulose 5-phosphate + CO2 + NADH + H+ (R10221, EC 1.1.1.343). Catalysed by 6-phosphogluconate dehydrogenase: gnd.
  beta-D-Glucose 6-phosphate <=> D-Glucono-1,5-lactone 6-phosphate. beta-D-Glucose 6-phosphate + NAD+ <=> D-Glucono-1,5-lactone 6-phosphate + NADH + H+ (R10907, EC 1.1.1.363). Catalysed by glucose-6-phosphate 1-dehydrogenase: zwf.
  alpha-D-Glucose 6-phosphate <=> beta-D-Fructose 6-phosphate (R02740, EC 5.3.1.9). Catalysed by glucose-6-phosphate isomerase: pgi.
  alpha-D-Glucose 6-phosphate <=> D-Fructose 6-phosphate (R13199, EC 5.3.1.9). Catalysed by glucose-6-phosphate isomerase: pgi.
  D-Glucose 6-phosphate <=> D-Glucose. ATP + D-Glucose <=> ADP + D-Glucose 6-phosphate (R00299, EC 2.7.1.2). Catalysed by glucokinase: glk (QJT81_00610).
  D-Glucose 6-phosphate <=> D-Fructose 6-phosphate (R00771, EC 5.3.1.9). Catalysed by glucose-6-phosphate isomerase: pgi.
  Starch <=> D-Glucose 1-phosphate. Starch + Orthophosphate <=> Amylose + D-Glucose 1-phosphate (R02111, EC 2.4.1.1). Catalysed by glycogen phosphorylase: QJT81_00640; 4-alpha-glucanotransferase: malQ (QJT81_00625).
  Succinate <=> Succinyl-CoA. ATP + Succinate + CoA <=> ADP + Orthophosphate + Succinyl-CoA (R00405, EC 6.2.1.5). Catalysed by succinyl-CoA synthetase alpha subunit: sucD (QJT81_13275); succinyl-CoA synthetase beta subunit: sucC (QJT81_13280).
  Succinate <=> Fumarate. Quinone + Succinate <=> Hydroquinone + Fumarate (R02164, EC 1.3.5.1). Catalysed by succinate dehydrogenase flavoprotein subunit: sdhA (QJT81_08800); succinate dehydrogenase cytochrome b subunit: sdhC (QJT81_08810); succinate dehydrogenase membrane anchor subunit: sdhD (QJT81_08805).
  L-Threonine <=> 2-Oxobutanoate. L-Threonine <=> 2-Oxobutanoate + Ammonia (R00996, EC 4.3.1.19). Catalysed by threonine dehydratase: ilvA.
  Fe-coproporphyrin III <=> Coproporphyrin III. Fe-coproporphyrin III + 2 H+ <=> Coproporphyrin III + Fe2+ (R11329, EC 4.99.1.9). Catalysed by protoporphyrin/coproporphyrin ferrochelatase: hemH.
  Aminofructose 6-phosphate <=> Iminoerythrose 4-phosphate. Aminofructose 6-phosphate + D-Ribose 5-phosphate <=> Iminoerythrose 4-phosphate + Sedoheptulose 7-phosphate (R06590, EC 2.2.1.1). Catalysed by transketolase: tkt.
  AMP <=> ADP. ATP + AMP <=> 2 ADP (R00127, EC 2.7.4.3). Catalysed by adenylate kinase: adk (QJT81_03295).
  IMP <=> 1-(5'-Phosphoribosyl)-5-formamido-4-imidazolecarboxamide. IMP + H2O <=> 1-(5'-Phosphoribosyl)-5-formamido-4-imidazolecarboxamide (R01127, EC 3.5.4.10). Catalysed by phosphoribosylaminoimidazolecarboxamide formyltransferase / IMP cyclohydrolase: purH (QJT81_14970).
  IMP <=> Xanthosine 5'-phosphate. IMP + NAD+ + H2O <=> Xanthosine 5'-phosphate + NADH + H+ (R01130, EC 1.1.1.205). Catalysed by IMP dehydrogenase: guaB (QJT81_13900).
  Xanthosine 5'-phosphate <=> Xanthosine. Xanthosine 5'-phosphate + H2O <=> Xanthosine + Orthophosphate (R02719, EC 3.1.3.5). Catalysed by 5'/3'-nucleotidase: surE (QJT81_18930).
  Sulfate <=> Adenylyl sulfate. ATP + Sulfate <=> Diphosphate + Adenylyl sulfate (R00529, EC 2.7.7.4). Catalysed by sulfate adenylyltransferase: sat (QJT81_03280).
  L-Asparagine <=> L-Aspartate. ATP + L-Aspartate + L-Glutamine + H2O <=> AMP + Diphosphate + L-Asparagine + L-Glutamate (R00578, EC 6.3.5.4). Catalysed by asparagine synthase (glutamine-hydrolysing): QJT81_03955, asnB (QJT81_09500).
  5-Phosphoribosylamine <=> 5-Phospho-alpha-D-ribose 1-diphosphate. 5-Phosphoribosylamine + Diphosphate + L-Glutamate <=> L-Glutamine + 5-Phospho-alpha-D-ribose 1-diphosphate + H2O (R01072, EC 2.4.2.14). Catalysed by amidophosphoribosyltransferase: purF (QJT81_05880).
  beta-D-Glucose <=> beta-D-Glucose 6-phosphate. ATP + beta-D-Glucose <=> ADP + beta-D-Glucose 6-phosphate (R01600, EC 2.7.1.2). Catalysed by glucokinase: glk.
  Apo-[acyl-carrier protein] <=> Acyl-carrier protein. CoA + Apo-[acyl-carrier protein] <=> Adenosine 3',5'-bisphosphate + Acyl-carrier protein (R01625, EC 2.7.8.7). Catalysed by holo-[acyl-carrier protein] synthase: acpS (QJT81_10390).
  alpha-D-Glucose <=> alpha-D-Glucose 6-phosphate. ATP + alpha-D-Glucose <=> ADP + alpha-D-Glucose 6-phosphate (R01786, EC 2.7.1.2). Catalysed by glucokinase: glk.
  5-Phosphoribosylamine <=> 5'-Phosphoribosylglycinamide. ATP + 5-Phosphoribosylamine + Glycine <=> ADP + Orthophosphate + 5'-Phosphoribosylglycinamide (R04144, EC 6.3.4.13). Catalysed by phosphoribosylamine---glycine ligase: purD (QJT81_21130).
  5'-Phosphoribosylglycinamide <=> 5'-Phosphoribosyl-N-formylglycinamide. 10-Formyltetrahydrofolate + 5'-Phosphoribosylglycinamide <=> Tetrahydrofolate + 5'-Phosphoribosyl-N-formylglycinamide (R04325, EC 2.1.2.2). Catalysed by phosphoribosylglycinamide formyltransferase 1: purN (QJT81_15945).
  5'-Phosphoribosyl-N-formylglycinamide <=> 2-(Formamido)-N1-(5'-phosphoribosyl)acetamidine. ATP + 5'-Phosphoribosyl-N-formylglycinamide + L-Glutamine + H2O <=> ADP + Orthophosphate + 2-(Formamido)-N1-(5'-phosphoribosyl)acetamidine + L-Glutamate (R04463, EC 6.3.5.3). Catalysed by phosphoribosylformylglycinamidine synthase: purL (QJT81_06625).
  2-(Formamido)-N1-(5'-phosphoribosyl)acetamidine <=> Aminoimidazole ribotide. ATP + 2-(Formamido)-N1-(5'-phosphoribosyl)acetamidine <=> ADP + Orthophosphate + Aminoimidazole ribotide (R04208, EC 6.3.3.1). Catalysed by phosphoribosylformylglycinamidine cyclo-ligase: purM (QJT81_15940).
  5-Carboxyamino-1-(5-phospho-D-ribosyl)imidazole <=> 1-(5-Phospho-D-ribosyl)-5-amino-4-imidazolecarboxylate (R07405, EC 5.4.99.18). Catalysed by 5-(carboxyamino)imidazole ribonucleotide mutase: purE (QJT81_21580).
  1-(5'-Phosphoribosyl)-5-amino-4-(N-succinocarboxamide)-imidazole <=> 1-(5'-Phosphoribosyl)-5-amino-4-imidazolecarboxamide. 1-(5'-Phosphoribosyl)-5-amino-4-(N-succinocarboxamide)-imidazole <=> Fumarate + 1-(5'-Phosphoribosyl)-5-amino-4-imidazolecarboxamide (R04559, EC 4.3.2.2). Catalysed by adenylosuccinate lyase: purB (QJT81_10265).
  1-(5'-Phosphoribosyl)-5-amino-4-imidazolecarboxamide <=> 1-(5'-Phosphoribosyl)-5-formamido-4-imidazolecarboxamide. 10-Formyltetrahydrofolate + 1-(5'-Phosphoribosyl)-5-amino-4-imidazolecarboxamide <=> Tetrahydrofolate + 1-(5'-Phosphoribosyl)-5-formamido-4-imidazolecarboxamide (R04560, EC 2.1.2.3). Catalysed by phosphoribosylaminoimidazolecarboxamide formyltransferase / IMP cyclohydrolase: purH.
  5'-Phosphoribosylglycinamide <=> 5'-Phosphoribosyl-N-formylglycinamide. Formate + ATP + 5'-Phosphoribosylglycinamide <=> ADP + Orthophosphate + 5'-Phosphoribosyl-N-formylglycinamide (R06974, EC 6.3.1.21). Catalysed by phosphoribosylglycinamide formyltransferase 2: purT (QJT81_03880).
  2-Octaprenyl-6-methoxy-1,4-benzoquinone <=> 2-Octaprenyl-3-methyl-6-methoxy-1,4-benzoquinone. 2-Octaprenyl-6-methoxy-1,4-benzoquinone + S-Adenosyl-L-methionine <=> 2-Octaprenyl-3-methyl-6-methoxy-1,4-benzoquinone + S-Adenosyl-L-homocysteine (R04990). Catalysed by demethylmenaquinone methyltransferase / 2-methoxy-6-polyprenyl-1,4-benzoquinol methylase: ubiE.
  2-Octaprenyl-3-methyl-5-hydroxy-6-methoxy-1,4-benzoquinone <=> Ubiquinone-8. 2-Octaprenyl-3-methyl-5-hydroxy-6-methoxy-1,4-benzoquinone + S-Adenosyl-L-methionine <=> Ubiquinone-8 + S-Adenosyl-L-homocysteine (R05614, EC 2.1.1.64). Catalysed by 2-polyprenyl-6-hydroxyphenyl methylase / 3-demethylubiquinone-9 3-methyltransferase: ubiG.
  UDP-glucose <=> D-Glucose 1-phosphate. UTP + D-Glucose 1-phosphate <=> Diphosphate + UDP-glucose (R00289, EC 2.7.7.9). Catalysed by UTP--glucose-1-phosphate uridylyltransferase: galU (QJT81_06470).
  Enzyme N6-(dihydrolipoyl)lysine + NAD+ <=> Enzyme N6-(lipoyl)lysine + NADH + H+ (R07618, EC 1.8.1.4). Catalysed by dihydrolipoyl dehydrogenase: lpdA.

[Other genes on the map]
  plsX (QJT81_11195): phosphate acyltransferase [K03621; EC 2.3.1.274]

[Modules complete in this genome]
  Valine/isoleucine biosynthesis, pyruvate => valine / 2-oxobutanoate => isoleucine (M00019)
  Shikimate pathway, phosphoenolpyruvate + erythrose-4P => chorismate (M00022)
  Tryptophan biosynthesis, chorismate => tryptophan (M00023)
  Riboflavin biosynthesis, plants and bacteria, GTP => riboflavin/FMN/FAD (M00125)
  C10-C20 isoprenoid biosynthesis, bacteria (M00364)
  Histidine biosynthesis, PRPP => histidine (M00026)
  Ubiquinone biosynthesis, prokaryotes, chorismate (+ polyprenyl-PP) => ubiquinol (M00117)
  Heme biosynthesis, plants and bacteria, glutamate => heme (M00121)
  C5 isoprenoid biosynthesis, non-mevalonate pathway (M00096)
  Leucine biosynthesis, 2-oxoisovalerate => 2-oxoisocaproate (M00432)
  dTDP-L-Rha biosynthesis, Glc-1P => dTDP-L-Rha (M00793)
